Gut microbiome atlas model msp_1088: Porphyrin and chlorophyll metabolism
Organism: Sutterella sp. UBA1442 (metagenomic species pangenome msp_1088)
12 reactions.
The model file names no subsystems; reactions are grouped by the subsystem or pathway that their identifiers have in BiGG, VMH, KEGG or MetaCyc, so a group may be only a fragment of its pathway.

reaction | equation | compartment | EC | gene rule | PMID
5-Aminolevulinate hydro-lyase(adding 5-aminolevulinate and | 2 5-Aminolevulinate -> 2 H2O + H+ + Porphobilinogen | cytosol | 4.2.1.24 | - | -
Porphobilinogen ammonia-lyase (polymerizing) | H2O + 4 Porphobilinogen -> 4 NH3 + Hydroxymethylbilane | cytosol | 2.5.1.61, 4.3.1.8 | - | -
Hydroxymethylbilane hydro-lyase(cyclizing) | Hydroxymethylbilane <-> H2O + UroporphyrinogenIII | cytosol | 4.2.1.75 | - | -
S-Adenosyl-L-methionine:uroporphyrin-III C-methyltransferase | 2 S-Adenosyl-L-methionine + UroporphyrinogenIII <-> 2 S-Adenosyl-homocysteine + 2 H+ + Precorrin 2 | cytosol | 2.1.1.107 | - | -
Uroporphyrinogen-III carboxy-lyase | 4 H+ + UroporphyrinogenIII <-> 4 CO2 + CoproporphyrinogenIII | cytosol | 4.1.1.37 | - | -
coproporphyrinogen-III:S-adenosyl-L-methionine | 2 S-Adenosyl-L-methionine + CoproporphyrinogenIII <-> 2 CO2 + 2 L-Methionine + ProtoporphyrinogenIX + 2 5'-Deoxyadenosine | cytosol | 1.3.99.22 | - | -
Protoporphyrin ferro-lyase | Protoporphyrin + Fe2+ -> Heme + 2 H+ | cytosol | 4.99.1.1 | - | -
(S)-4-Amino-5-oxopentanoate 4,5-aminomutase | 5-Aminolevulinate <-> L-Glutamate1-semialdehyde | cytosol | 5.4.3.8 | - | -
L-glutamate-semialdehyde: NADP+ | NADPH + H+ + L-Glutamyl-tRNA-Glu <-> NADP + L-Glutamate1-semialdehyde + tRNA-Glu | cytosol | 1.2.1.70 | - | -
L-Glutamate:tRNA(Glu) ligase (AMP-forming) | ATP + L-Glutamate + H+ + tRNA-Glu -> PPi + AMP + L-Glutamyl-tRNA-Glu | cytosol | 6.1.1.17, 6.1.1.24 | - | -
Uroporphyrinogen I carboxy-lyase | 4 H+ + UroporphyrinogenI <-> 4 CO2 + CoproporphyrinogenI | cytosol | 4.1.1.37 | - | -
Precorrin 8X 11,12-methylmutase | H+ + Precorrin 8 <-> Hydrogenobyrinate | cytosol | 5.4.1.2 | - | -